Polyprenyl Metabolism in an organism or community that the file does not name
Subsystem of SRR9274583.asm1 (Gibbons-Lab/2021_microbiome_course_data), a genome-scale metabolic model of an organism or community that the file does not name. It holds 8 reactions and 3 genes.
The model file names no subsystems; reactions are grouped by the subsystem or pathway that their identifiers have in BiGG, VMH, KEGG or MetaCyc, so a group may be only a fragment of its pathway.

1. HMEDS
   2-C-methyl-D-erythritol 2,4-cyclodiphosphate + 2 Reduced ferredoxin → 2 Oxidized ferredoxin + H2O + Hmbpp c  (cytosol)
   Genes: k141_74_121

2. HMEDR
   2 H+ + Hmbpp c + NADH → H2O + Isopentenyl diphosphate + NAD+  (cytosol)
   Genes: k141_74_199

3. DCPDPS
   Farnesyl diphosphate + 7 Isopentenyl diphosphate → (E,E,E,E,E,E,E,Z,Z) Decaprenyl diphosphate + 7 Diphosphate  (cytosol)
   MetaNetX MNXR97190

4. UDPDPS2
   (E,E,E,E,E,E,E,Z,Z) Decaprenyl diphosphate + Isopentenyl diphosphate + H+ → Diphosphate + Undecaprenyl diphosphate  (cytosol)
   Genes: k141_74_124
   MetaNetX MNXR105053

5. Decaprenyl synthase (DPPS), EC 2.5.1.91
   Farnesyl diphosphate + 7 Isopentenyl diphosphate → All trans Decaprenyl diphosphate + 7 Diphosphate  (cytosol)
   Genes: k141_74_124
   Rhea 27802, 27803; KEGG R09249; MetaNetX MNXR97778

6. Undecaprenyl-diphosphate synthase (UDPDPS)
   All trans Decaprenyl diphosphate + Isopentenyl diphosphate + H+ → Diphosphate + Undecaprenyl diphosphate  (cytosol)
   Genes: k141_74_124
   MetaNetX MNXR105052

7. IPDPUDCT
   Geranylgeranyl diphosphate + 7 Isopentenyl diphosphate + H+ → 7 Diphosphate + Undecaprenyl diphosphate  (cytosol)
   Genes: k141_74_124

8. 2C-methyl-D-erythritol 2,4 cyclodiphosphate dehydratase (MECDPDH)
   2-C-methyl-D-erythritol 2,4-cyclodiphosphate + H+ → 1-hydroxy-2-methyl-2-(E)-butenyl 4-diphosphate + H2O  (cytosol)
   Genes: k141_74_121
   MetaNetX MNXR101447

Genes: k141_74_124, k141_74_199, k141_74_121